Pyrimidine metabolism in [Eubacterium] brachy
Subsystem of 35517.0 (lanl/friendlyNets), a genome-scale metabolic model of [Eubacterium] brachy. It holds 49 reactions and 26 genes.
The model file names no subsystems; reactions are grouped by the subsystem or pathway that their identifiers have in BiGG, VMH, KEGG or MetaCyc, so a group may be only a fragment of its pathway.

1. ATP:CMP phosphotransferase (rxn00364_c0), EC 2.7.4.14, 2.7.4.25
   ATP + CMP + H+ <-> ADP + CDP  (cytosol)
   Genes: MBF1134266.1 or MBF1133594.1

2. 2'-Deoxycytidine diphosphate:oxidized-thioredoxin 2'-oxidoreductase (rxn06076_c0), EC 1.17.4.1
   CDP + trdrd -> H2O + dCDP + trdox  (cytosol)

3. ATP:dCMP phosphotransferase (rxn01219_c0), EC 2.7.4.14, 2.7.4.25
   dCMP + ATP + H+ <-> dCDP + ADP  (cytosol)
   Genes: MBF1134266.1 or MBF1133594.1

4. dCTP:cytidine 5'-phosphotransferase (rxn01705_c0), EC 2.7.1.48
   dCTP + Cytidine <-> CMP + H+ + dCDP  (cytosol)
   Genes: MBF1134552.1

5. dCTP:uridine 5'-phosphotransferase (rxn01674_c0), EC 2.7.1.48
   Uridine + dCTP <-> H+ + UMP + dCDP  (cytosol)
   Genes: MBF1134552.1

6. dATP:uridine 5'-phosphotransferase (rxn01129_c0), EC 2.7.1.48
   dATP + Uridine <-> dADP + H+ + UMP  (cytosol)
   Genes: MBF1134552.1

7. Uridine 5'-monophosphate phosphohydrolase (rxn00708_c0), EC 3.1.3.5
   H2O + UMP -> Phosphate + Uridine  (cytosol)
   Genes: MBF1134327.1 or MBF1133909.1

8. dTTP:uridine 5'-phosphotransferase (rxn01516_c0), EC 2.7.1.48
   Uridine + TTP -> H+ + UMP + dTDP  (cytosol)
   Genes: MBF1134552.1

9. dGTP:uridine 5'-phosphotransferase (rxn01370_c0), EC 2.7.1.48
   dGTP + Uridine <-> H+ + UMP + dGDP  (cytosol)
   Genes: MBF1134552.1

10. ATP:UMP phosphotransferase (rxn00119_c0), EC 2.7.4.14, 2.7.4.22, 2.7.4.4
   ATP + H+ + UMP <-> ADP + UDP  (cytosol)
   Genes: MBF1134044.1

11. dUTP:uridine 5'-phosphotransferase (rxn01679_c0), EC 2.7.1.48
   Uridine + dUTP <-> H+ + UMP + dUDP  (cytosol)
   Genes: MBF1134552.1

12. dUTP:cytidine 5'-phosphotransferase (rxn01706_c0), EC 2.7.1.48
   dUTP + Cytidine <-> dUDP + CMP + H+  (cytosol)
   Genes: MBF1134552.1

13. ATP:dUMP phosphotransferase (rxn01517_c0), EC 2.7.4.4, 2.7.4.9
   ATP + H+ + dUMP <-> ADP + dUDP  (cytosol)
   Genes: MBF1133800.1

14. dGTP:cytidine 5'-phosphotransferase (rxn01510_c0), EC 2.7.1.48
   dGTP + Cytidine <-> CMP + H+ + dGDP  (cytosol)
   Genes: MBF1134552.1

15. ATP:dTMP phosphotransferase (rxn01513_c0), EC 2.7.4.12, 2.7.4.13, 2.7.4.9
   ATP + H+ + dTMP <-> ADP + dTDP  (cytosol)
   Genes: MBF1133800.1

16. ATP:dTDP phosphotransferase (rxn01512_c0), EC 2.7.4.6
   ATP + dTDP -> ADP + TTP  (cytosol)

17. dTTP:cytidine 5'-phosphotransferase (rxn01515_c0), EC 2.7.1.48
   TTP + Cytidine -> CMP + H+ + dTDP  (cytosol)
   Genes: MBF1134552.1

18. UTP:uridine 5'-phosphotransferase (rxn00712_c0), EC 2.7.1.48
   UTP + Uridine -> UDP + H+ + UMP  (cytosol)
   Genes: MBF1134552.1

19. Uridine:phosphate alpha-D-ribosyltransferase (rxn01366_c0), EC 2.4.2.2, 2.4.2.3
   Phosphate + Uridine <-> Uracil + Ribose 1-phosphate  (cytosol)
   Genes: MBF1134761.1

20. UMP:diphosphate phospho-alpha-D-ribosyltransferase (rxn00711_c0), EC 2.4.2.9
   Uracil + PRPP -> PPi + H+ + UMP  (cytosol)
   Genes: MBF1134360.1

21. deoxyuridine:orthophosphate 2-deoxy-D-ribosyltransferase (rxn01799_c0), EC 2.4.2.1, 2.4.2.23, 2.4.2.3
   Phosphate + Deoxyuridine <-> Uracil + deoxyribose-1-phosphate  (cytosol)
   Genes: MBF1133736.1 or MBF1134761.1

22. thymidine:phosphate deoxy-alpha-D-ribosyltransferase (rxn01146_c0), EC 2.4.2.2, 2.4.2.4
   Thymidine + Phosphate <-> Thymine + deoxyribose-1-phosphate  (cytosol)
   Genes: MBF1134761.1

23. Cytidine:orthophosphate alpha-D-ribosyltransferase (rxn01648_c0), EC 2.4.2.2
   Phosphate + Cytidine <-> Cytosine + Ribose 1-phosphate  (cytosol)
   Genes: MBF1134761.1

24. dATP:cytidine 5'-phosphotransferase (rxn01128_c0), EC 2.7.1.48
   dATP + Cytidine <-> CMP + H+ + dADP  (cytosol)
   Genes: MBF1134552.1

25. NADPH:oxidized-thioredoxin oxidoreductase (rxn05289_c0), EC 1.6.4.5, 1.8.1.9
   NADPH + H+ + trdox <-> NADP + trdrd  (cytosol)
   Genes: MBF1134654.1

26. 2'-Deoxyuridine 5'-triphosphate:oxydized-thioredoxin 2'-oxidoreductase (rxn05235_c0), EC 1.17.4.2
   trdrd + CTP -> trdox + H2O + dCTP  (cytosol)
   Genes: MBF1134354.1

27. 2'-Deoxyuridine 5'-triphosphate:oxydized-thioredoxin 2'-oxidoreductase (rxn05236_c0), EC 1.17.4.2
   UTP + trdrd -> H2O + dUTP + trdox  (cytosol)
   Genes: MBF1134354.1

28. dUTP nucleotidohydrolase (rxn01519_c0), EC 3.6.1.19, 3.6.1.23
   H2O + dUTP -> PPi + 2 H+ + dUMP  (cytosol)
   Genes: MBF1133783.1

29. 2'-Deoxyuridine 5'-monophosphate phosphohydrolase (rxn01521_c0), EC 3.1.3.5
   H2O + dUMP -> Phosphate + Deoxyuridine  (cytosol)
   Genes: MBF1134327.1 or MBF1134327.1 or MBF1133909.1

30. ATP:deoxyuridine 5'-phosphotransferase (rxn01518_c0), EC 2.7.1.21
   Deoxyuridine + ATP -> ADP + H+ + dUMP  (cytosol)
   Genes: MBF1134733.1

31. 5,10-Methylenetetrahydrofolate:dUMP C-methyltransferase (rxn01520_c0), EC 2.1.1.45
   5-10-Methylenetetrahydrofolate + dUMP -> dTMP + Dihydrofolate  (cytosol)
   Genes: MBF1133816.1

32. Thymidylate 5'-phosphohydrolase (rxn01145_c0), EC 3.1.3.35, 3.1.3.5
   dTMP + H2O -> Phosphate + Thymidine  (cytosol)
   Genes: MBF1134327.1 or MBF1133909.1

33. ATP:thymidine 5'-phosphotransferase (rxn01143_c0), EC 2.7.1.21
   ATP + Thymidine -> ADP + H+ + dTMP  (cytosol)
   Genes: MBF1134733.1

34. ATP:CDP phosphotransferase (rxn00409_c0), EC 2.7.4.6
   ATP + CDP -> ADP + CTP  (cytosol)

35. CTP diphosphohydrolase (diphosphate-forming) (rxn00367_c0), EC 3.6.1.-, 3.6.1.65, 3.6.1.8
   H2O + CTP -> PPi + CMP + 2 H+  (cytosol)
   Genes: MBF1133805.1

36. 2'-Deoxycytidine 5'-monophosphate phosphohydrolase (rxn01218_c0), EC 3.1.3.-, 3.1.3.5
   H2O + dCMP -> Deoxycytidine + Phosphate  (cytosol)
   Genes: MBF1134327.1 or MBF1133909.1

37. Deoxycytidine aminohydrolase (rxn01800_c0), EC 3.5.4.14, 3.5.4.5
   H2O + H+ + Deoxycytidine -> NH3 + Deoxyuridine  (cytosol)
   Genes: MBF1133774.1

38. dCMP aminohydrolase (rxn01217_c0), EC 3.5.4.12
   H2O + H+ + dCMP -> NH3 + dUMP  (cytosol)
   Genes: MBF1134308.1

39. (S)-Dihydroorotate amidohydrolase (rxn01465_c0), EC 3.5.2.3
   S-Dihydroorotate + H2O <-> N-Carbamoyl-L-aspartate + H+  (cytosol)
   Genes: MBF1134628.1

40. Cytidine-5'-monophosphate phosphohydrolase (rxn00363_c0), EC 3.1.3.5, 3.1.3.91
   H2O + CMP -> Phosphate + Cytidine  (cytosol)
   Genes: MBF1134327.1 or MBF1133909.1

41. Cytidine aminohydrolase (rxn01368_c0), EC 3.5.4.5
   H2O + H+ + Cytidine -> NH3 + Uridine  (cytosol)
   Genes: MBF1133774.1

42. hydrogen-carbonate:L-glutamine amido-ligase (ADP-forming, carbamate-phosphorylating) (rxn00414_c0), EC 6.3.5.5
   H2O + 2 ATP + L-Glutamine + H2CO3 -> 2 ADP + Phosphate + L-Glutamate + 2 H+ + Carbamoylphosphate  (cytosol)
   Genes: MBF1134626.1 and MBF1134627.1

43. Carbamoyl-phosphate:L-aspartate carbamoyltransferase (rxn01018_c0), EC 2.1.3.2
   Carbamoylphosphate + L-Aspartate -> Phosphate + H+ + N-Carbamoyl-L-aspartate  (cytosol)
   Genes: MBF1134629.1

44. (S)-dihydroorotate:NAD+ oxidoreductase (rxn01361_c0), EC 1.3.1.14, 1.3.3.2
   NAD + S-Dihydroorotate <-> NADH + H+ + Orotate  (cytosol)
   Genes: MBF1134625.1 or MBF1134624.1

45. Orotidine-5'-phosphate:diphosphate phospho-alpha-D-ribosyl-transferase (rxn01362_c0), EC 2.4.2.10
   Orotate + PRPP -> PPi + H+ + Orotidylic acid  (cytosol)
   Genes: MBF1134010.1

46. orotidine-5'-phosphate carboxy-lyase (UMP-forming) (rxn00710_c0), EC 4.1.1.23
   Orotidylic acid + H+ -> CO2 + UMP  (cytosol)
   Genes: MBF1134623.1

47. ATP:UDP phosphotransferase (rxn00117_c0), EC 2.7.4.6
   ATP + UDP -> ADP + UTP  (cytosol)

48. Uridine triphosphate pyrophosphohydrolase (rxn00463_c0), EC 3.6.1.19, 3.6.1.8
   UTP + H2O -> PPi + 2 H+ + UMP  (cytosol)
   Genes: MBF1133805.1

49. UTP:ammonia ligase(ADP-forming) (rxn00410_c0), EC 6.3.4.2
   ATP + NH3 + UTP -> ADP + Phosphate + CTP + 2 H+  (cytosol)

Genes: MBF1134266.1, MBF1133594.1, MBF1134552.1, MBF1134327.1, MBF1133909.1, MBF1134354.1, MBF1134623.1, MBF1134308.1, MBF1134010.1, MBF1134628.1, MBF1133805.1, MBF1134761.1, MBF1134733.1, MBF1134360.1, MBF1134629.1, MBF1134626.1, MBF1134627.1, MBF1134625.1, MBF1134624.1, MBF1133800.1, MBF1133774.1, MBF1134044.1, MBF1133736.1, MBF1133783.1, MBF1134654.1, MBF1133816.1